ecMouseGEM_batch (ecModels, model): Arginine and proline metabolism (part 2 of 2)
Organism: an organism that the file does not name
328 reactions and 59 genes.

170. (No3)
   3.5613e-05 prot_Q6W3F0 [cytosol] + pmet_MA-R04777 [mitochondria] -> CO2 [mitochondria] + succinate [mitochondria] + trans-4-hydroxy-L-proline [mitochondria]
   Genes: P4ha3

171. (reversible) (No1)
   carbamoyl-phosphate [mitochondria] + ornithine [mitochondria] + 1.4854e-06 prot_P11725 [cytosol] -> citrulline [mitochondria] + H+ [mitochondria] + Pi [mitochondria]
   Genes: Otc

172. (No1)
   citrulline [mitochondria] + H+ [mitochondria] + Pi [mitochondria] + 1.4854e-06 prot_P11725 [cytosol] -> carbamoyl-phosphate [mitochondria] + ornithine [mitochondria]
   Genes: Otc

173. (reversible) (No1)
   L-glutamate 5-semialdehyde [mitochondria] + 7.9139e-06 prot_Q8CHT0 [cytosol] -> 1-pyrroline-5-carboxylate [mitochondria] + H+ [mitochondria] + H2O [mitochondria]
   Genes: Aldh4a1

174. (No1)
   1-pyrroline-5-carboxylate [mitochondria] + H+ [mitochondria] + H2O [mitochondria] + 7.9139e-06 prot_Q8CHT0 [cytosol] -> L-glutamate 5-semialdehyde [mitochondria]
   Genes: Aldh4a1

175. (arm)
   1-pyrroline-5-carboxylate + 2 H+ + NADH -> pmet_MA-R03837  (mitochondria)
   Genes: Lefty1 or Lefty2 or Pycr1 or Pycr2 or Pycrl

176. (No1)
   1.2742e-06 prot_Q64280 [cytosol] + pmet_MA-R03837 [mitochondria] -> NAD+ [mitochondria] + proline [mitochondria]
   Genes: Lefty1

177. (arm)
   FAD + proline -> pmet_MA-R08611  (mitochondria)
   Genes: Prodh or Prodh2

178. (No1)
   1.1292e-06 prot_Q9WU79 [cytosol] + pmet_MA-R08611 [mitochondria] -> 1-pyrroline-5-carboxylate [mitochondria] + FADH2 [mitochondria] + H+ [mitochondria]
   Genes: Prodh

179. (arm)
   1-pyrroline-5-carboxylate + H+ + ubiquinol -> pmet_MA-R03838  (mitochondria)
   Genes: Prodh or Prodh2

180. (No1)
   pmet_MA-R03838 [mitochondria] + 1.1292e-06 prot_Q9WU79 [cytosol] -> proline [mitochondria] + ubiquinone [mitochondria]
   Genes: Prodh

181. (reversible) (arm)
   proline + ubiquinone -> pmet_MA-R03838_REV  (mitochondria)
   Genes: Prodh or Prodh2

182. (reversible) (No1)
   1.1292e-06 prot_Q9WU79 [cytosol] + pmet_MA-R03838_REV [mitochondria] -> 1-pyrroline-5-carboxylate [mitochondria] + H+ [mitochondria] + ubiquinol [mitochondria]
   Genes: Prodh

183. (arm)
   1-pyrroline-5-carboxylate + 2 H+ + NADPH -> pmet_MA-R08609  (mitochondria)
   Genes: Lefty1 or Lefty2 or Pycr1 or Pycr2 or Pycrl

184. (No1)
   3.7538e-06 prot_Q64280 [cytosol] + pmet_MA-R08609 [mitochondria] -> NADP+ [mitochondria] + proline [mitochondria]
   Genes: Lefty1

185. (No2)
   3.7538e-06 prot_P57785 [cytosol] + pmet_MA-R08609 [mitochondria] -> NADP+ [mitochondria] + proline [mitochondria]
   Genes: Lefty2

186. (No3)
   3.7538e-06 prot_Q922W5 [cytosol] + pmet_MA-R08609 [mitochondria] -> NADP+ [mitochondria] + proline [mitochondria]
   Genes: Pycr1

187. (No4)
   3.7538e-06 prot_Q922Q4 [cytosol] + pmet_MA-R08609 [mitochondria] -> NADP+ [mitochondria] + proline [mitochondria]
   Genes: Pycr2

188. (No5)
   3.7538e-06 prot_Q9DCC4 [cytosol] + pmet_MA-R08609 [mitochondria] -> NADP+ [mitochondria] + proline [mitochondria]
   Genes: Pycrl

189. (reversible) (No2)
   1.1292e-06 prot_Q8VCZ9 [cytosol] + pmet_MA-R03838_REV [mitochondria] -> 1-pyrroline-5-carboxylate [mitochondria] + H+ [mitochondria] + ubiquinol [mitochondria]
   Genes: Prodh2

190. (No2)
   pmet_MA-R03838 [mitochondria] + 1.1292e-06 prot_Q8VCZ9 [cytosol] -> proline [mitochondria] + ubiquinone [mitochondria]
   Genes: Prodh2

191. (No2)
   1.1292e-06 prot_Q8VCZ9 [cytosol] + pmet_MA-R08611 [mitochondria] -> 1-pyrroline-5-carboxylate [mitochondria] + FADH2 [mitochondria] + H+ [mitochondria]
   Genes: Prodh2

192. (No2)
   1.2742e-06 prot_P57785 [cytosol] + pmet_MA-R03837 [mitochondria] -> NAD+ [mitochondria] + proline [mitochondria]
   Genes: Lefty2

193. (No3)
   1.2742e-06 prot_Q922W5 [cytosol] + pmet_MA-R03837 [mitochondria] -> NAD+ [mitochondria] + proline [mitochondria]
   Genes: Pycr1

194. (No4)
   1.2742e-06 prot_Q922Q4 [cytosol] + pmet_MA-R03837 [mitochondria] -> NAD+ [mitochondria] + proline [mitochondria]
   Genes: Pycr2

195. (No5)
   1.2742e-06 prot_Q9DCC4 [cytosol] + pmet_MA-R03837 [mitochondria] -> NAD+ [mitochondria] + proline [mitochondria]
   Genes: Pycrl

196. (No2)
   2.4539e-07 prot_O08691 [cytosol] + pmet_MA-R08426 [mitochondria] -> ornithine [mitochondria] + urea [mitochondria]
   Genes: Arg2

197. (No1)
   FAD [mitochondria] + sarcosine [mitochondria] + THF [mitochondria] + 0.0042735 prot_Q99LB7 [cytosol] -> 5,10-methylene-THF [mitochondria] + FADH2 [mitochondria] + glycine [mitochondria]
   Genes: Sardh

198. (No1)
   D-proline + O2 + 3.1855e-06 prot_P18894 -> 1-pyrroline-2-carboxylate + H+ + H2O2  (cytosol)
   Genes: Dao

199. D-Proline Oxidase, Perixosomal (No1)
   O2 [peroxisome] + D-proline [peroxisome] + 3.1855e-06 prot_P18894 [cytosol] -> H+ [peroxisome] + H2O2 [peroxisome] + 1-pyrroline-2-carboxylate [peroxisome]
   Genes: Dao

200. N4-Acetylaminobutanal:NAD+ Oxidoreductase, Mitochondrial (arm)
   H2O + NAD+ + N4-acetylaminobutanal -> pmet_MA-R01523  (mitochondria)
   Genes: Aldh1b1 or Aldh2 or Aldh4a1

201. N4-Acetylaminobutanal:NAD+ Oxidoreductase, Mitochondrial (No1)
   7.9365e-05 prot_Q9CZS1 [cytosol] + pmet_MA-R01523 [mitochondria] -> 2 H+ [mitochondria] + NADH [mitochondria] + 4-acetamidobutanoate [mitochondria]
   Genes: Aldh1b1

202. N4-Acetylaminobutanal:NAD+ Oxidoreductase, Mitochondrial (No2)
   7.9365e-05 prot_P47738 [cytosol] + pmet_MA-R01523 [mitochondria] -> 2 H+ [mitochondria] + NADH [mitochondria] + 4-acetamidobutanoate [mitochondria]
   Genes: Aldh2

203. N4-Acetylaminobutanal:NAD+ Oxidoreductase, Mitochondrial (No3)
   1.4775e-05 prot_Q8CHT0 [cytosol] + pmet_MA-R01523 [mitochondria] -> 2 H+ [mitochondria] + NADH [mitochondria] + 4-acetamidobutanoate [mitochondria]
   Genes: Aldh4a1

204. L-Proline, 2-Oxoglutarate:Oxygen Oxidoreductase (4-Hydroxylating), Endoplasmatic Reticulum (arm)
   O2 + AKG + proline -> pmet_MA-R01649  (endoplasmic reticulum)
   Genes: (P4ha1 and P4hb) or (P4ha2 and P4hb)

205. L-Proline, 2-Oxoglutarate:Oxygen Oxidoreductase (4-Hydroxylating), Endoplasmatic Reticulum (No1)
   3.5613e-05 prot_Q60715 [cytosol] + 3.5613e-05 prot_P09103 [cytosol] + pmet_MA-R01649 [endoplasmic reticulum] -> CO2 [endoplasmic reticulum] + succinate [endoplasmic reticulum] + trans-4-hydroxy-L-proline [endoplasmic reticulum]
   Genes: P4ha1 and P4hb

206. L-Proline, 2-Oxoglutarate:Oxygen Oxidoreductase (4-Hydroxylating), Endoplasmatic Reticulum (No2)
   3.5613e-05 prot_Q60716 [cytosol] + 3.5613e-05 prot_P09103 [cytosol] + pmet_MA-R01649 [endoplasmic reticulum] -> CO2 [endoplasmic reticulum] + succinate [endoplasmic reticulum] + trans-4-hydroxy-L-proline [endoplasmic reticulum]
   Genes: P4ha2 and P4hb

207. L-Erythro-4-Hydroxyglutamate:2-Oxoglutarate Aminotransferase (No1)
   AKG + L-erythro-4-hydroxyglutamate + 8.6266e-07 prot_P05201 -> glutamate + 4-hydroxy-2-oxoglutarate  (cytosol)
   Genes: Got1

208. MA-R03832, EC 3.5.3.6
   arginine + H2O -> citrulline + H+ + NH3  (cytosol)

209. MA-R06955, EC 2.6.1.82
   1-pyrroline + H2O -> 4-aminobutanal  (mitochondria)

210. (reversible), EC 2.6.1.82
   4-aminobutanal -> 1-pyrroline + H2O  (mitochondria)

211. (arm)
   4-aminobutanal + H2O + NADP+ -> pmet_MA-R04605  (mitochondria)
   Genes: Aldh1b1 or Aldh2 or Aldh3a2 or Aldh7a1 or Aldh9a1

212. (No1)
   4.1152e-06 prot_Q9CZS1 [cytosol] + pmet_MA-R04605 [mitochondria] -> 4-aminobutyrate [mitochondria] + 2 H+ [mitochondria] + NADPH [mitochondria]
   Genes: Aldh1b1

213. (No2)
   4.1152e-06 prot_P47738 [cytosol] + pmet_MA-R04605 [mitochondria] -> 4-aminobutyrate [mitochondria] + 2 H+ [mitochondria] + NADPH [mitochondria]
   Genes: Aldh2

214. (No3)
   4.1152e-06 prot_P47740 [cytosol] + pmet_MA-R04605 [mitochondria] -> 4-aminobutyrate [mitochondria] + 2 H+ [mitochondria] + NADPH [mitochondria]
   Genes: Aldh3a2

215. (No4)
   4.1152e-06 prot_Q9DBF1 [cytosol] + pmet_MA-R04605 [mitochondria] -> 4-aminobutyrate [mitochondria] + 2 H+ [mitochondria] + NADPH [mitochondria]
   Genes: Aldh7a1

216. (No5)
   4.1152e-06 prot_Q9JLJ2 [cytosol] + pmet_MA-R04605 [mitochondria] -> 4-aminobutyrate [mitochondria] + 2 H+ [mitochondria] + NADPH [mitochondria]
   Genes: Aldh9a1

217. MA-R06957
   CoA + H+ + N1,N12-diacetylspermine -> acetyl-CoA + N1-acetylspermine  (peroxisome)

218. (reversible)
   acetyl-CoA + N1-acetylspermine -> CoA + H+ + N1,N12-diacetylspermine  (peroxisome)

219. (arm)
   H2O + N1,N12-diacetylspermine + O2 -> pmet_MA-R06964  (peroxisome)
   Genes: Paox or Smox

220. (No1)
   8.0051e-05 prot_Q9R0H0 [cytosol] + pmet_MA-R06964 [peroxisome] -> acetamidopropanal [peroxisome] + H2O2 [peroxisome] + N1-acetylspermidine [peroxisome]
   Genes: Paox

221. (arm)
   CoA + H+ + N1-acetylspermidine -> pmet_MA-R06939  (peroxisome)
   Genes: Sat1 or Sat2

222. (No1)
   3.1928e-05 prot_P48026 [cytosol] + pmet_MA-R06939 [peroxisome] -> acetyl-CoA [peroxisome] + spermidine [peroxisome]
   Genes: Sat1

223. (reversible) (arm)
   acetyl-CoA + spermine -> pmet_MA-R06930_REV  (peroxisome)
   Genes: Sat1 or Sat2

224. (reversible) (No1)
   5.5556e-05 prot_P48026 [cytosol] + pmet_MA-R06930_REV [peroxisome] -> CoA [peroxisome] + H+ [peroxisome] + N1-acetylspermine [peroxisome]
   Genes: Sat1

225. (arm)
   CoA + H+ + N1-acetylspermine -> pmet_MA-R06930  (peroxisome)
   Genes: Sat1 or Sat2

226. (No1)
   3.1928e-05 prot_P48026 [cytosol] + pmet_MA-R06930 [peroxisome] -> acetyl-CoA [peroxisome] + spermine [peroxisome]
   Genes: Sat1

227. (reversible) (arm)
   acetyl-CoA + spermidine -> pmet_MA-R06939_REV  (peroxisome)
   Genes: Sat1 or Sat2

228. (reversible) (No1)
   3.1928e-05 prot_P48026 [cytosol] + pmet_MA-R06939_REV [peroxisome] -> CoA [peroxisome] + H+ [peroxisome] + N1-acetylspermidine [peroxisome]
   Genes: Sat1

229. (arm)
   H2O + N1-acetylspermidine + O2 -> pmet_MA-R06962  (peroxisome)
   Genes: Paox or Smox

230. (No1)
   8.0051e-05 prot_Q9R0H0 [cytosol] + pmet_MA-R06962 [peroxisome] -> acetamidopropanal [peroxisome] + H2O2 [peroxisome] + putrescine [peroxisome]
   Genes: Paox

231. (No2)
   5.787e-05 prot_Q99K82 [cytosol] + pmet_MA-R06962 [peroxisome] -> acetamidopropanal [peroxisome] + H2O2 [peroxisome] + putrescine [peroxisome]
   Genes: Smox

232. (reversible) (No2)
   3.1928e-05 prot_Q6P8J2 [cytosol] + pmet_MA-R06939_REV [peroxisome] -> CoA [peroxisome] + H+ [peroxisome] + N1-acetylspermidine [peroxisome]
   Genes: Sat2

233. (arm)
   H2O + O2 + spermine -> pmet_MA-R06933  (peroxisome)
   Genes: Aoc1 or Aoc2 or Aoc3

234. (No1)
   6.9444e-05 prot_Q8JZQ5 [cytosol] + pmet_MA-R06933 [peroxisome] -> H+ [peroxisome] + H2O2 [peroxisome] + NH3 [peroxisome] + spermine monoaldehyde [peroxisome]
   Genes: Aoc1

235. (arm)
   H2O + O2 + spermine monoaldehyde -> pmet_MA-R06936  (peroxisome)
   Genes: Aoc1 or Aoc2 or Aoc3

236. (No1)
   6.9444e-05 prot_Q8JZQ5 [cytosol] + pmet_MA-R06936 [peroxisome] -> H+ [peroxisome] + H2O2 [peroxisome] + NH3 [peroxisome] + spermine dialdehyde [peroxisome]
   Genes: Aoc1

237. (No2)
   1.4775e-06 prot_Q812C9 [cytosol] + pmet_MA-R06936 [peroxisome] -> H+ [peroxisome] + H2O2 [peroxisome] + NH3 [peroxisome] + spermine dialdehyde [peroxisome]
   Genes: Aoc2

238. (No3)
   1.4775e-06 prot_O70423 [cytosol] + pmet_MA-R06936 [peroxisome] -> H+ [peroxisome] + H2O2 [peroxisome] + NH3 [peroxisome] + spermine dialdehyde [peroxisome]
   Genes: Aoc3

239. (No2)
   1.4775e-06 prot_Q812C9 [cytosol] + pmet_MA-R06933 [peroxisome] -> H+ [peroxisome] + H2O2 [peroxisome] + NH3 [peroxisome] + spermine monoaldehyde [peroxisome]
   Genes: Aoc2

240. (No3)
   1.4775e-06 prot_O70423 [cytosol] + pmet_MA-R06933 [peroxisome] -> H+ [peroxisome] + H2O2 [peroxisome] + NH3 [peroxisome] + spermine monoaldehyde [peroxisome]
   Genes: Aoc3

241. (No2)
   3.1928e-05 prot_Q6P8J2 [cytosol] + pmet_MA-R06930 [peroxisome] -> acetyl-CoA [peroxisome] + spermine [peroxisome]
   Genes: Sat2

242. (arm)
   H2O + N1-acetylspermine + O2 -> pmet_MA-R06959  (peroxisome)
   Genes: Paox or Smox

243. (No1)
   8.0051e-05 prot_Q9R0H0 [cytosol] + pmet_MA-R06959 [peroxisome] -> acetamidopropanal [peroxisome] + H2O2 [peroxisome] + spermidine [peroxisome]
   Genes: Paox

244. (arm)
   H2O + O2 + spermidine -> pmet_MA-R06943  (peroxisome)
   Genes: Aoc1 or Aoc2 or Aoc3

245. (No1)
   2.4757e-08 prot_Q8JZQ5 [cytosol] + pmet_MA-R06943 [peroxisome] -> H+ [peroxisome] + H2O2 [peroxisome] + NH3 [peroxisome] + spermidine monoaldehyde 1 [peroxisome]
   Genes: Aoc1

246. (arm)
   H2O + O2 + spermidine monoaldehyde 1 -> pmet_MA-R06949  (peroxisome)
   Genes: Aoc1 or Aoc2 or Aoc3

247. (No1)
   6.9444e-05 prot_Q8JZQ5 [cytosol] + pmet_MA-R06949 [peroxisome] -> H+ [peroxisome] + H2O2 [peroxisome] + NH3 [peroxisome] + spermidine dialdehyde [peroxisome]
   Genes: Aoc1

248. (No2)
   1.4775e-06 prot_Q812C9 [cytosol] + pmet_MA-R06949 [peroxisome] -> H+ [peroxisome] + H2O2 [peroxisome] + NH3 [peroxisome] + spermidine dialdehyde [peroxisome]
   Genes: Aoc2

249. (No3)
   1.4775e-06 prot_O70423 [cytosol] + pmet_MA-R06949 [peroxisome] -> H+ [peroxisome] + H2O2 [peroxisome] + NH3 [peroxisome] + spermidine dialdehyde [peroxisome]
   Genes: Aoc3

250. (No2)
   1.4775e-06 prot_Q812C9 [cytosol] + pmet_MA-R06943 [peroxisome] -> H+ [peroxisome] + H2O2 [peroxisome] + NH3 [peroxisome] + spermidine monoaldehyde 1 [peroxisome]
   Genes: Aoc2

251. (No3)
   1.4775e-06 prot_O70423 [cytosol] + pmet_MA-R06943 [peroxisome] -> H+ [peroxisome] + H2O2 [peroxisome] + NH3 [peroxisome] + spermidine monoaldehyde 1 [peroxisome]
   Genes: Aoc3

252. (arm)
   H2O + O2 + spermidine -> pmet_MA-R06946  (peroxisome)
   Genes: Aoc1 or Aoc2 or Aoc3

253. (No1)
   2.4757e-08 prot_Q8JZQ5 [cytosol] + pmet_MA-R06946 [peroxisome] -> H+ [peroxisome] + H2O2 [peroxisome] + NH3 [peroxisome] + spermidine monoaldehyde 2 [peroxisome]
   Genes: Aoc1

254. (arm)
   H2O + O2 + spermidine monoaldehyde 2 -> pmet_MA-R06952  (peroxisome)
   Genes: Aoc1 or Aoc2 or Aoc3

255. (No1)
   6.9444e-05 prot_Q8JZQ5 [cytosol] + pmet_MA-R06952 [peroxisome] -> H+ [peroxisome] + H2O2 [peroxisome] + NH3 [peroxisome] + spermidine dialdehyde [peroxisome]
   Genes: Aoc1

256. (No2)
   1.4775e-06 prot_Q812C9 [cytosol] + pmet_MA-R06952 [peroxisome] -> H+ [peroxisome] + H2O2 [peroxisome] + NH3 [peroxisome] + spermidine dialdehyde [peroxisome]
   Genes: Aoc2

257. (No3)
   1.4775e-06 prot_O70423 [cytosol] + pmet_MA-R06952 [peroxisome] -> H+ [peroxisome] + H2O2 [peroxisome] + NH3 [peroxisome] + spermidine dialdehyde [peroxisome]
   Genes: Aoc3

258. (No2)
   1.4775e-06 prot_Q812C9 [cytosol] + pmet_MA-R06946 [peroxisome] -> H+ [peroxisome] + H2O2 [peroxisome] + NH3 [peroxisome] + spermidine monoaldehyde 2 [peroxisome]
   Genes: Aoc2

259. (No3)
   1.4775e-06 prot_O70423 [cytosol] + pmet_MA-R06946 [peroxisome] -> H+ [peroxisome] + H2O2 [peroxisome] + NH3 [peroxisome] + spermidine monoaldehyde 2 [peroxisome]
   Genes: Aoc3

260. (No2)
   0.00099206 prot_Q99K82 [cytosol] + pmet_MA-R06959 [peroxisome] -> acetamidopropanal [peroxisome] + H2O2 [peroxisome] + spermidine [peroxisome]
   Genes: Smox

261. (reversible) (No2)
   5.5556e-05 prot_Q6P8J2 [cytosol] + pmet_MA-R06930_REV [peroxisome] -> CoA [peroxisome] + H+ [peroxisome] + N1-acetylspermine [peroxisome]
   Genes: Sat2

262. (No2)
   3.1928e-05 prot_Q6P8J2 [cytosol] + pmet_MA-R06939 [peroxisome] -> acetyl-CoA [peroxisome] + spermidine [peroxisome]
   Genes: Sat2

263. (No2)
   5.787e-05 prot_Q99K82 [cytosol] + pmet_MA-R06964 [peroxisome] -> acetamidopropanal [peroxisome] + H2O2 [peroxisome] + N1-acetylspermidine [peroxisome]
   Genes: Smox

264. (arm)
   arginine + H2O -> pmet_MA-R03816  (cytosol)
   Genes: Arg1 or Arg2

265. (No1)
   pmet_MA-R03816 + 2.4539e-07 prot_Q61176 -> ornithine + urea  (cytosol)
   Genes: Arg1

266. (No1)
   H+ + ornithine + 2.7778e-05 prot_P00860 -> CO2 + putrescine  (cytosol)
   Genes: Odc1

267. (reversible) (No1)
   acetate + ornithine + 1.0443e-06 prot_Q99JW2 -> H2O + N-acetylornithine  (cytosol)
   Genes: Acy1

268. (No1)
   H2O + N-acetylornithine + 1.0443e-06 prot_Q99JW2 -> acetate + ornithine  (cytosol)
   Genes: Acy1

269. (No2)
   pmet_MA-R03816 + 2.4539e-07 prot_O08691 -> ornithine + urea  (cytosol)
   Genes: Arg2

270. (No1)
   1-pyrroline-5-carboxylate + H+ + H2O + 7.9139e-06 prot_Q8CHT0 -> L-glutamate 5-semialdehyde  (cytosol)
   Genes: Aldh4a1

271. (reversible) (No1)
   L-glutamate 5-semialdehyde + 7.9139e-06 prot_Q8CHT0 -> 1-pyrroline-5-carboxylate + H+ + H2O  (cytosol)
   Genes: Aldh4a1

272. (arm)
   1-pyrroline-5-carboxylate + 2 H+ + NADPH -> pmet_MA-R03833  (cytosol)
   Genes: Lefty1 or Lefty2 or Pycr1 or Pycr2 or Pycrl

273. (No1)
   pmet_MA-R03833 + 3.7538e-06 prot_Q64280 -> NADP+ + proline  (cytosol)
   Genes: Lefty1

274. (arm)
   AKG + O2 + proline -> pmet_MA-R04776  (cytosol)
   Genes: P4ha1 or P4ha2 or P4ha3

275. (No1)
   pmet_MA-R04776 + 3.5613e-05 prot_Q60715 -> CO2 + succinate + trans-4-hydroxy-L-proline  (cytosol)
   Genes: P4ha1

276. (arm)
   NAD+ + trans-4-hydroxy-L-proline -> pmet_MA-R04778  (cytosol)
   Genes: Lefty1 or Lefty2 or Pycr1 or Pycr2 or Pycrl

277. (No1)
   1.2742e-06 prot_Q64280 + pmet_MA-R04778 -> 2 H+ + L-1-pyrroline-3-hydroxy-5-carboxylate + NADH  (cytosol)
   Genes: Lefty1

278. (No2)
   1.2742e-06 prot_P57785 + pmet_MA-R04778 -> 2 H+ + L-1-pyrroline-3-hydroxy-5-carboxylate + NADH  (cytosol)
   Genes: Lefty2

279. (No3)
   1.2742e-06 prot_Q922W5 + pmet_MA-R04778 -> 2 H+ + L-1-pyrroline-3-hydroxy-5-carboxylate + NADH  (cytosol)
   Genes: Pycr1

280. (No4)
   1.2742e-06 prot_Q922Q4 + pmet_MA-R04778 -> 2 H+ + L-1-pyrroline-3-hydroxy-5-carboxylate + NADH  (cytosol)
   Genes: Pycr2

281. (No5)
   1.2742e-06 prot_Q9DCC4 + pmet_MA-R04778 -> 2 H+ + L-1-pyrroline-3-hydroxy-5-carboxylate + NADH  (cytosol)
   Genes: Pycrl

282. (arm)
   NADP+ + trans-4-hydroxy-L-proline -> pmet_MA-R04780  (cytosol)
   Genes: Lefty1 or Lefty2 or Pycr1 or Pycr2 or Pycrl

283. (No1)
   5.0505e-06 prot_Q64280 + pmet_MA-R04780 -> 2 H+ + L-1-pyrroline-3-hydroxy-5-carboxylate + NADPH  (cytosol)
   Genes: Lefty1

284. (No2)
   5.0505e-06 prot_P57785 + pmet_MA-R04780 -> 2 H+ + L-1-pyrroline-3-hydroxy-5-carboxylate + NADPH  (cytosol)
   Genes: Lefty2

285. (No3)
   5.0505e-06 prot_Q922W5 + pmet_MA-R04780 -> 2 H+ + L-1-pyrroline-3-hydroxy-5-carboxylate + NADPH  (cytosol)
   Genes: Pycr1

286. (No4)
   5.0505e-06 prot_Q922Q4 + pmet_MA-R04780 -> 2 H+ + L-1-pyrroline-3-hydroxy-5-carboxylate + NADPH  (cytosol)
   Genes: Pycr2

287. (No5)
   5.0505e-06 prot_Q9DCC4 + pmet_MA-R04780 -> 2 H+ + L-1-pyrroline-3-hydroxy-5-carboxylate + NADPH  (cytosol)
   Genes: Pycrl

288. (No2)
   pmet_MA-R04776 + 3.5613e-05 prot_Q60716 -> CO2 + succinate + trans-4-hydroxy-L-proline  (cytosol)
   Genes: P4ha2

289. (No3)
   pmet_MA-R04776 + 3.5613e-05 prot_Q6W3F0 -> CO2 + succinate + trans-4-hydroxy-L-proline  (cytosol)
   Genes: P4ha3

290. (No1)
   FAD + proline + 1.1292e-06 prot_Q8VCZ9 -> 1-pyrroline-5-carboxylate + FADH2 + H+  (cytosol)
   Genes: Prodh2

291. (arm)
   1-pyrroline-5-carboxylate + 2 H+ + NADH -> pmet_MA-R03835  (cytosol)
   Genes: Lefty1 or Lefty2 or Pycr1 or Pycr2 or Pycrl

292. (No1)
   1.2742e-06 prot_Q64280 + pmet_MA-R03835 -> NAD+ + proline  (cytosol)
   Genes: Lefty1

293. (No2)
   1.2742e-06 prot_P57785 + pmet_MA-R03835 -> NAD+ + proline  (cytosol)
   Genes: Lefty2

294. (No3)
   1.2742e-06 prot_Q922W5 + pmet_MA-R03835 -> NAD+ + proline  (cytosol)
   Genes: Pycr1

295. (No4)
   1.2742e-06 prot_Q922Q4 + pmet_MA-R03835 -> NAD+ + proline  (cytosol)
   Genes: Pycr2

296. (No5)
   1.2742e-06 prot_Q9DCC4 + pmet_MA-R03835 -> NAD+ + proline  (cytosol)
   Genes: Pycrl

297. (No2)
   pmet_MA-R03833 + 3.7538e-06 prot_P57785 -> NADP+ + proline  (cytosol)
   Genes: Lefty2

298. (No3)
   pmet_MA-R03833 + 3.7538e-06 prot_Q922W5 -> NADP+ + proline  (cytosol)
   Genes: Pycr1

299. (No4)
   pmet_MA-R03833 + 3.7538e-06 prot_Q922Q4 -> NADP+ + proline  (cytosol)
   Genes: Pycr2

300. (No5)
   pmet_MA-R03833 + 3.7538e-06 prot_Q9DCC4 -> NADP+ + proline  (cytosol)
   Genes: Pycrl

301. (arm)
   2 N-(omega)-hydroxyarginine + NADPH + 2 O2 -> pmet_MA-R03993  (cytosol)
   Genes: Nos1 or Nos2 or Nos3

302. (No1)
   pmet_MA-R03993 + 1.177e-05 prot_Q9Z0J4 -> 2 citrulline + H+ + 2 H2O + NADP+ + 2 NO  (cytosol)
   Genes: Nos1

303. (No2)
   pmet_MA-R03993 + 1.177e-05 prot_P29477 -> 2 citrulline + H+ + 2 H2O + NADP+ + 2 NO  (cytosol)
   Genes: Nos2

304. (No3)
   pmet_MA-R03993 + 1.177e-05 prot_P70313 -> 2 citrulline + H+ + 2 H2O + NADP+ + 2 NO  (cytosol)
   Genes: Nos3

305. (arm)
   arginine + H+ + NADPH + O2 -> pmet_MA-R04190  (cytosol)
   Genes: Nos1 or Nos2 or Nos3

306. (No1)
   1.177e-05 prot_Q9Z0J4 + pmet_MA-R04190 -> H2O + N-(omega)-hydroxyarginine + NADP+  (cytosol)
   Genes: Nos1

307. (reversible) (arm)
   H2O + N-(omega)-hydroxyarginine + NADP+ -> pmet_MA-R04190_REV  (cytosol)
   Genes: Nos1 or Nos2 or Nos3

308. (reversible) (No1)
   2.9394e-05 prot_Q9Z0J4 + pmet_MA-R04190_REV -> arginine + H+ + NADPH + O2  (cytosol)
   Genes: Nos1

309. L-Arginine, NADPH:Oxygen Oxidoreductase (Nitric-Oxide-Forming) (arm)
   arginine + 2 NADPH + 2 O2 -> pmet_MA-R02023  (cytosol)
   Genes: Nos1 or Nos2 or Nos3

310. L-Arginine, NADPH:Oxygen Oxidoreductase (Nitric-Oxide-Forming) (No1)
   2.354e-05 prot_Q9Z0J4 + pmet_MA-R02023 -> citrulline + 2 H2O + 2 NADP+ + NO  (cytosol)
   Genes: Nos1

311. L-Arginine, NADPH:Oxygen Oxidoreductase (Nitric-Oxide-Forming) (No2)
   2.354e-05 prot_P29477 + pmet_MA-R02023 -> citrulline + 2 H2O + 2 NADP+ + NO  (cytosol)
   Genes: Nos2

312. L-Arginine, NADPH:Oxygen Oxidoreductase (Nitric-Oxide-Forming) (No3)
   2.354e-05 prot_P70313 + pmet_MA-R02023 -> citrulline + 2 H2O + 2 NADP+ + NO  (cytosol)
   Genes: Nos3

313. (reversible) (No2)
   2.9394e-05 prot_P29477 + pmet_MA-R04190_REV -> arginine + H+ + NADPH + O2  (cytosol)
   Genes: Nos2

314. (reversible) (No3)
   2.9394e-05 prot_P70313 + pmet_MA-R04190_REV -> arginine + H+ + NADPH + O2  (cytosol)
   Genes: Nos3

315. (No2)
   1.177e-05 prot_P29477 + pmet_MA-R04190 -> H2O + N-(omega)-hydroxyarginine + NADP+  (cytosol)
   Genes: Nos2

316. (No3)
   1.177e-05 prot_P70313 + pmet_MA-R04190 -> H2O + N-(omega)-hydroxyarginine + NADP+  (cytosol)
   Genes: Nos3

317. (No1)
   creatine + H+ + SAH + 7.3099e-05 prot_O35969 -> guanidinoacetate + SAM  (cytosol)
   Genes: Gamt

318. (reversible) (No1)
   guanidinoacetate + SAM + 0.0034294 prot_O35969 -> creatine + H+ + SAH  (cytosol)
   Genes: Gamt

319. (arm)
   ADP + creatine-phosphate + H+ -> pmet_MA-R08427  (mitochondria)
   Genes: Ckb or Ckm or Ckmt1 or Ckmt2

320. (No1)
   pmet_MA-R08427 [mitochondria] + 5.7475e-07 prot_Q04447 [cytosol] -> ATP [mitochondria] + creatine [mitochondria]
   Genes: Ckb

321. (reversible) (arm)
   ATP + creatine -> pmet_MA-R08427_REV  (mitochondria)
   Genes: Ckb or Ckm or Ckmt1 or Ckmt2

322. (reversible) (No1)
   1.7042e-05 prot_Q04447 [cytosol] + pmet_MA-R08427_REV [mitochondria] -> ADP [mitochondria] + creatine-phosphate [mitochondria] + H+ [mitochondria]
   Genes: Ckb

323. (reversible) (No2)
   1.7042e-05 prot_P07310 [cytosol] + pmet_MA-R08427_REV [mitochondria] -> ADP [mitochondria] + creatine-phosphate [mitochondria] + H+ [mitochondria]
   Genes: Ckm

324. (reversible) (No3)
   1.7042e-05 prot_P30275 [cytosol] + pmet_MA-R08427_REV [mitochondria] -> ADP [mitochondria] + creatine-phosphate [mitochondria] + H+ [mitochondria]
   Genes: Ckmt1

325. (reversible) (No4)
   1.7042e-05 prot_Q6P8J7 [cytosol] + pmet_MA-R08427_REV [mitochondria] -> ADP [mitochondria] + creatine-phosphate [mitochondria] + H+ [mitochondria]
   Genes: Ckmt2

326. (No2)
   pmet_MA-R08427 [mitochondria] + 5.7475e-07 prot_P07310 [cytosol] -> ATP [mitochondria] + creatine [mitochondria]
   Genes: Ckm

327. (No3)
   pmet_MA-R08427 [mitochondria] + 5.7475e-07 prot_P30275 [cytosol] -> ATP [mitochondria] + creatine [mitochondria]
   Genes: Ckmt1

328. (No4)
   pmet_MA-R08427 [mitochondria] + 5.7475e-07 prot_Q6P8J7 [cytosol] -> ATP [mitochondria] + creatine [mitochondria]
   Genes: Ckmt2